# Naphthalene degradation - Pseudomonas putida H8234
KEGG pathway pput00626
Organism: Pseudomonas putida H8234 (Prokaryotes > Bacteria > other Gammaproteobacteria > Pseudomonas)
Genes are placed on KEGG's reference pathway by orthology. The organism may not use every step.
Class: Metabolism > Xenobiotics biodegradation and metabolism

Reactions
- 1-Hydroxymethylnaphthalene => 1-Naphthaldehyde. 1-Hydroxymethylnaphthalene + NAD+ <=> 1-Naphthaldehyde + NADH + H+ (R06917, EC 1.1.1.1). Catalysed by S-(hydroxymethyl)glutathione dehydrogenase / alcohol dehydrogenase: L483_05660, L483_14650; alcohol dehydrogenase, propanol-preferring: adhP (L483_21520).
- (2-Naphthyl)methanol => 2-Naphthaldehyde. (2-Naphthyl)methanol + NAD+ <=> 2-Naphthaldehyde + NADH + H+ (R06927, EC 1.1.1.1). Catalysed by S-(hydroxymethyl)glutathione dehydrogenase / alcohol dehydrogenase: L483_05660, L483_14650; alcohol dehydrogenase, propanol-preferring: adhP.
